NAD Salvage (SMP0401443)

Organism: Escherichia coli (strain ATCC 8739 / DSM 1576 / Crooks)
Category: Metabolite Pathway / Metabolic
Propagated by homology from SMP0000850

Summary:
NAD molecules have a relatively short half-life. NAD can be degraded by enzymes, and the degraded NAD molecule can be recouped by NAD salvage cycles. NAD salvage cycles can be used for recycling degraded NAD products such as nicotinamide and nicotinamide D-ribonucleotide. NAD salvage cycles can also be used for absorption of exogenous NAD+. NAD reacts spontaneously with water resulting in the release of hydrogen ion, AMP and beta-nicotinamide D-ribonucleotide. This enzyme can either interact spontaneously with water resulting in the release of D-ribofuranose 5-phosphate, hydrogen ion and Nacinamide. On the other hand beta-nicotinamide D-ribonucleotide can also react with water through NMN amidohydrolase resulting in ammonium, and Nicotinate beta-D-ribonucleotide. Also it can interact with water spontaneously resulting in the release of phosphate resulting in a Nicotinamide riboside. Niacinamide interacts with water through a nicotinamidase resulting in a release of ammonium and nicotinic acid. Nicotinic acid interacts with water and phosphoribosyl pyrophosphate through an ATP driven nicotinate phosphoribosyltransferase resulting in the release of ADP, pyrophosphate and phosphate and nicotinate beta-D-ribonucleotide. Nicotinamide riboside interacts with an ATP driven NadR DNA-binding transcriptional repressor and NMN adenylyltransferase (Escherichia coli) resulting in a ADP, hydrogen ion and beta-nicotinamide D-ribonucleotide. The latter interacts with ATP and hydrogen ions through NadR DNA-binding transcriptional repressor and NMN adenylyltransferase resulting in pyrophosphate and NAD. Nicotinate beta-D-ribonucleotide is adenylated through the interaction with ATP and a hydrogen ion through a nicotinate-mononucleotide adenylyltransferase resulting in pyrophosphate and Nicotinic acid adenine dinucleotide. Nicotinic acid adenine dinucleotide interacts with L-glutamine and water through an ATP driven NAD synthease, NH3-dependent resulting in AMP, pyrophosphate, hydrogen ion, L-glutamic acid and NAD.